BTH_with_gprs.xml~ (wbryant/incognito): genome-scale metabolic model of Bacteroides thetaiotaomicron VPI-5482
File BTH_with_gprs.xml~ in the GitHub repository wbryant/incognito.

The model has 1488 reactions, 1152 metabolites and 991 genes. Metabolites by compartment: cytoplasm 882, extracellular 270.
The model file names no subsystems; reactions are grouped by the subsystem or pathway that their identifiers have in BiGG, VMH, KEGG or MetaCyc, so a group may be only a fragment of its pathway.

Subsystems (reactions, genes):
- Exchange/demand reaction: 228, 0
- Reactions with no subsystem: 112, 256
- Glycerophospholipid metabolism: 109, 22
- Transport: 92, 83
- Fatty acid synthesis: 85, 12
- Cofactor and Prosthetic Group Biosynthesis: 76, 75
- Cell Envelope Biosynthesis: 71, 42
- Transport, extracellular: 71, 37
- Nucleotide Salvage Pathway: 65, 30
- Alternate Carbon Metabolism: 54, 75
- Exchange and demand reactions: 47, 0
- Arginine and proline metabolism: 27, 35
- Purine and Pyrimidine Biosynthesis: 23, 27
- Tyrosine, Tryptophan, and Phenylalanine Metabolism: 20, 20
- Valine, leucine, and isoleucine metabolism: 19, 10
- Glycolysis / Gluconeogenesis: 19, 34
- Folate Metabolism: 16, 15
- Plant polysaccharide degradation: 15, 87
- Pentose phosphate pathway: 15, 19
- O-glycan degradation: 15, 44
- Peptide metabolism: 14, 10
- Aminosugar metabolism: 12, 15
- Citric Acid Cycle: 12, 17
- Histidine metabolism: 12, 13
- Biotin metabolism: 11, 9
- Alanine and Aspartate Metabolism: 11, 19
- Threonine and Lysine Metabolism: 10, 12
- Oxidative Phosphorylation: 10, 13
- Pyruvate metabolism: 9, 18
- Chondroitin sulfate degradation: 9, 17
- Starch and sucrose metabolism: 8, 21
- Nucleotide interconversion: 7, 6
- Lipopolysaccharide Biosynthesis / Recycling: 7, 5
- Methionine Metabolism: 7, 6
- Fructose and mannose metabolism: 7, 14
- Cysteine Metabolism: 6, 11
- Glutamate metabolism: 6, 10
- Methionine and cysteine metabolism: 5, 8
- Glycine and Serine Metabolism: 5, 5
- Membrane Lipid Metabolism: 4, 9
- Amino Acid Metabolism: 4, 2
- Fatty acid activation: 4, 5
- Galactose metabolism: 4, 11
- Terpenoid backbone biosynthesis: 4, 3
- NAD Metabolism: 4, 6
- Butanoate metabolism: 3, 5
- Methylglyoxal Metabolism: 3, 3
- Starch metabolism: 3, 7
- Phenylalanine, tyrosine and tryptophan biosynthesis: 3, 4
- ROS Detoxification: 3, 3
- Pentose and glucuronate interconversions: 3, 7
- Folate biosynthesis: 3, 4
- Hyaluronan metabolism: 3, 17
- Glycine, serine, alanine, and threonine metabolism: 3, 3
- Inositol phosphate metabolism: 3, 2
- Valine, leucine and isoleucine degradation: 3, 0
- Peptidoglycan Metabolism: 3, 6
- Lysine metabolism: 2, 1
- Sphingolipid metabolism: 2, 1
- Aminosugars metabolism: 2, 2
- Propanoate metabolism: 2, 3
- Nucleotide Metabolism: 2, 2
- Thiamine metabolism: 2, 2
- ATP-driven transport: 2, 1
- Biomass and maintenance functions: 2, 1
- Respiration: 2, 11
- Pyrimidine metabolism: 2, 3
- Riboflavin metabolism: 2, 2
- Purine synthesis: 2, 3
- Purine metabolism: 2, 2
- Channel-type facilitator: 2, 4
- Phenylalanine metabolism: 2, 3
- TCA cycle: 2, 4
- Gluconeogenesis: 2, 1
- LPS Biosynthesis: 2, 2
- Bile acid metabolism: 1, 1
- Murein Recycling: 1, 2
- IMP Biosynthesis: 1, 1
- Peptidoglycan biosynthesis: 1, 11
- Urea cycle/amino group metabolism: 1, 1
- Alternate Carbon and Nitrogen source, Amines and Polyamines Metabolism: 1, 2
- Redox Metabolism: 1, 3
- Glyoxylate and dicarboxylate metabolism: 1, 1
- Coenzymes and prosthetic groups: 1, 2
- Tetrahydramethanopterin Biosynthesis: 1, 1
- Fatty Acid Degradation: 1, 5
- Porphyrin and chlorophyll metabolism: 1, 1
- Cholesterol metabolism: 1, 2
- N-Glycan Degradation: 1, 3
- Glycine, serine and threonine metabolism: 1, 1
- One carbon pool by folate: 1, 2
- Putative Transporters: 1, 1
- Glyoxylate Metabolism: 1, 1
- Glycogen Metabolism: 1, 3
- Teichoic acid biosynthesis: 1, 2
- Amino acids and related molecules: 1, 1
- Lipids: 1, 3
- Fatty acid elongation: 1, 3
- Laminarine Metabolism: 1, 3
- Anaplerotic Reactions: 1, 1
- Nucleotides and nucleic acids: 1, 1
- Vitamin B2 metabolism: 1, 3
- Nitrate Reduction Pathway: 1, 1
- ORN transport: 1, 1
- Glyoxylate Biosynthesis: 1, 0
- Central Metabolism: 1, 1
- CoA Biosynthesis: 1, 1
- COA SYNTHESIS: 1, 1
- Vitamin B6 metabolism: 1, 1
- Pyridoxine Metabolism: 1, 1
- Raffinose Metabolism: 1, 1
- LPS Biosynthesis - adphep: 1, 0
- Lipopolysaccharide biosynthesis: 1, 1
- Nucleotides: 1, 2
- Ubiquinone and other terpenoid-quinone biosynthesis: 1, 1
- Cofactor and Prosthetic Group Metabolism: 1, 5
- Sulfur metabolism: 1, 1
- Tryptophan metabolism: 1, 2
- Nucleotide sugar metabolism: 1, 1
- Ubiquinone Biosynthesis: 1, 2

Biomass reaction Biomass reaction Bacteroides thetaiotaomicron: 34.7965 H2O [cytoplasm] + 0.25601 L-Glutamate [cytoplasm] + 0.50006 L-Alanine [cytoplasm] + 0.004668 acyl carrier protein [cytoplasm] + 0.004668 Coenzyme A [cytoplasm] + 0.004668 Nicotinamide adenine dinucleotide phosphate [cytoplasm] + 0.004668 Nicotinamide adenine dinucleotide [cytoplasm] + 0.004668 Sodium [cytoplasm] + 40.1701 ATP(4-) [cytoplasm] + 0.004668 Adenosylcobalamin [cytoplasm] + 0.23468 L-Aspartate [cytoplasm] + 0.2091 GTP [cytoplasm] + 0.004668 10-Formyltetrahydrofolate [cytoplasm] + 0.004668 5,6,7,8-Tetrahydrofolate [cytoplasm] + 0.25601 L-Glutamine [cytoplasm] + 0.5958 Glycine [cytoplasm] + 0.092623 L-Histidine [cytoplasm] + 0.43866 L-Leucine [cytoplasm] + 0.24665 L-Threonine [cytoplasm] + 0.004668 S-Adenosyl-L-methionine [cytoplasm] + 0.004668 Menaquinol 10 [cytoplasm] + 0.004668 Menaquinol 11 [cytoplasm] + 0.004668 Menaquinol 7 [cytoplasm] + 0.004668 Menaquinol 8 [cytoplasm] + 0.004668 Menaquinol 9 [cytoplasm] + 0.08898 L-Cysteine [cytoplasm] + 0.21543 L-Proline [cytoplasm] + 0.28828 L-Arginine [cytoplasm] + 0.18056 L-Phenylalanine [cytoplasm] + 0.23468 L-Asparagine [cytoplasm] + 0.004668 Biotin [cytoplasm] + 0.14934 L-Methionine [cytoplasm] + 0.004668 Calcium [cytoplasm] + 0.12988 CTP [cytoplasm] + 0.010648 Phosphatidylglycerol (ditetradecanoyl, n-C14:0) [cytoplasm] + 0.010648 cardiolipin (tetratetradecanoyl, n-C14:0) [cytoplasm] + 0.010648 Phosphatidylglycerol (dihexadecanoyl, n-C16:0) [cytoplasm] + 0.010648 cardiolipin (tetrahexadecanoyl, n-C16:0) [cytoplasm] + 0.010648 Phosphatidylglycerol (dioctadecanoyl, n-C18:0) [cytoplasm] + 0.010648 cardiolipin (tetraoctadecanoyl, n-C18:0) [cytoplasm] + 0.010648 cardiolipin (12-methyl-tetradecanoyl, anteiso-C15) [cytoplasm] + 0.010648 Phosphatidylglycerol (14-methyl-hexadecanoyl, anteiso-C17) [cytoplasm] + 0.010648 cardiolipin (14-methyl-hexadecanoyl, anteiso-C17) [cytoplasm] + 0.010648 cardiolipin (12-methyl-tridecanoyl, iso-C14) [cytoplasm] + 0.010648 cardiolipin (13-methyl-tetradecanoyl, iso-C15) [cytoplasm] + 0.010648 cardiolipin (14-methyl-pentadecanoyl, iso-C16) [cytoplasm] + 0.010648 Phosphatidylglycerol (15-methyl-hexadecanoyl, iso-C17) [cytoplasm] + 0.010648 cardiolipin (15-methyl-hexadecanoyl, iso-C17) [cytoplasm] + 0.004668 Co2+ [cytoplasm] + 0.004668 Capsule polysaccharide (B.thetaiotaomicron specific) [extracellular] + 0.004668 Spermidine [cytoplasm] + 0.14027 UTP [cytoplasm] + 0.33355 L-Lysine [cytoplasm] + 0.01945 Lipopolysacharide BT [extracellular] + 0.004668 Ceramide phosphoethanolamine (B. thetaiotaomicron specific) [extracellular] + 0.004668 Sphingomyelin (B. thetaiotaomicron specific) [extracellular] + 0.004668 Fe2+ [cytoplasm] + 0.004668 Fe3+ [cytoplasm] + 0.004668 Flavin adenine dinucleotide oxidized [cytoplasm] + 0.023503 dTTP [cytoplasm] + 0.2097 L-Serine [cytoplasm] + 0.023503 dATP [cytoplasm] + 0.004668 Protoheme [cytoplasm] + 0.28255 L-Isoleucine [cytoplasm] + 0.004668 potassium [cytoplasm] + 0.004668 5-Methyltetrahydrofolate [cytoplasm] + 0.004668 magnesium [cytoplasm] + 0.004668 Mn2+ [cytoplasm] + 0.023503 dGTP [cytoplasm] + 0.023503 dCTP [cytoplasm] + 0.004668 Pyridoxal 5'-phosphate [cytoplasm] + 0.010648 phosphatidylethanolamine (dihexadecanoyl, n-C16:0) [cytoplasm] + 0.010648 Phosphatidylglycerol (didodecanoyl, n-C12:0) [cytoplasm] + 0.010648 Phosphatidylglycerol (dioctadec-11-enoyl, n-C18:1) [cytoplasm] + 0.092476 Peptidoglycan subunit of Escherichia coli [cytoplasm] + 0.092476 Undecaprenyl diphosphate [cytoplasm] + 0.010648 phosphatidylethanolamine (didodecanoyl, n-C12:0) [cytoplasm] + 0.010648 phosphatidylethanolamine (ditetradecanoyl, n-C14:0) [cytoplasm] + 0.010648 phosphatidylethanolamine (dioctadecanoyl, n-C18:0) [cytoplasm] + 0.010648 phosphatidylethanolamine (dioctadec-11-enoyl, n-C18:1) [cytoplasm] + 0.010648 Phosphatidylethanolamine (12-methyl-tetradecanoyl, anteiso-C15) [cytoplasm] + 0.010648 Phosphatidylethanolamine (14-methyl-hexadecanoyl, anteiso-C17) [cytoplasm] + 0.010648 Phosphatidylethanolamine (12-methyl-tridecanoyl, iso-C14) [cytoplasm] + 0.010648 Phosphatidylethanolamine (13-methyl-tetradecanoyl, iso-C15) [cytoplasm] + 0.010648 Phosphatidylethanolamine (14-methyl-pentadecanoyl, iso-C16) [cytoplasm] + 0.010648 Phosphatidylethanolamine (15-methyl-hexadecanoyl, iso-C17) [cytoplasm] + 0.004668 Riboflavin [cytoplasm] + 0.004668 Thiamine diphosphate [cytoplasm] + 0.13425 L-Tyrosine [cytoplasm] + 0.055157 L-Tryptophan [cytoplasm] + 0.4116 L-Valine [cytoplasm] + 0.004668 Zinc [cytoplasm] => 40 proton [cytoplasm] + 39.9953 hydrogenphosphate [cytoplasm] + 40 ADP [cytoplasm] + 0.004668 apoprotein [cytoplasm] + 0.60238 Diphosphate [cytoplasm]